Morganella_morganii_subsp_morganii_KT (opencobra/cobratoolbox): Heme synthesis
Organism: Morganella morganii
9 reactions and 9 genes.

- Fe2+ + Protoporphyrin => 2 H+ + Protoheme in the cytosol. Ferrochelatase, Cytosol, encoded by g.24411.CDS.1136.
- Farnesyl diphosphate + H2O + Protoheme => Heme O + Diphosphate in the cytosol. Heme O synthase (EC 2.5.1.-), encoded by g.24411.CDS.1842.
- L-Glutamate 1-semialdehyde <=> 5-Amino-4-oxopentanoate in the cytosol. glutamate-1-semialdehyde aminotransferase (EC 5.4.3.8), encoded by g.24411.CDS.1993.
- 2 5-Amino-4-oxopentanoate => 2 H2O + H+ + Porphobilinogen in the cytosol. Porphobilinogen Synthase (EC 4.2.1.24), encoded by g.24411.CDS.2160.
- H2O + 4 Porphobilinogen => Hydroxymethylbilane + 4 Ammonium in the cytosol. Hydroxymethylbilane Synthase (EC 2.5.1.61, 4.3.1.8), encoded by g.24411.CDS.39.
- Hydroxymethylbilane => H2O + Uroporphyrinogen III in the cytosol. Uroporphyrinogen-Iii Synthase (EC 4.2.1.75), encoded by g.24411.CDS.114 or g.24411.CDS.3129.
- 4 H+ + Uroporphyrinogen III => 4 CO2 + Coproporphyrinogen III in the cytosol. Uroporphyrinogen Decarboxylase (Uroporphyrinogen Iii) (EC 4.1.1.37), encoded by g.24411.CDS.3444.
- Coproporphyrinogen III + 2 H+ + O2 => 2 CO2 + 2 H2O + Protoporphyrinogen IX in the cytosol. Coproporphyrinogen Oxidase (O2 Required) (EC 1.3.3.3), encoded by g.24411.CDS.1025.
- UroporphyrinogenI + 4 H+ => 4 CO2 + Coproporphyrinogen I in the cytosol. uroporphyrinogen decarboxylase (uroporphyrinogen I), encoded by g.24411.CDS.3444.